One subsystem of S2_minglc_871_04-11-2021 (andreas-wagner-uzh/community-assembly-2022), a genome-scale metabolic model of an organism or community that the file does not name: 8 reactions.
The model file names no subsystems; reactions are grouped by the subsystem or pathway that their identifiers have in BiGG, VMH, KEGG or MetaCyc, so a group may be only a fragment of its pathway.

1. Phenylphosphate synthase
   H2O + ATP + Phenol → Phosphate + AMP + Phenylphosphate  (cytosol)

2. Anthranilate,NADPH:oxygen oxidoreductase (1,2-hydroxylating,
   NADPH + O2 + H+ + anth → NADP + CO2 + NH3 + Catechol  (cytosol)

3. rxn03705
   O2 + o-Aminophenol → 2-Aminomuconate semialdehyde  (cytosol)

4. mandelate racemase
   (R)-Mandelate → (S)-Mandelate  (cytosol)

5. rxn07479
   fmn + (S)-Mandelate → fmnh2 + Benzoylformate  (cytosol)

6. benzoylformate carboxy-lyase
   Benzoylformate → CO2 + Benzaldehyde  (cytosol)

7. rxn07626
   H2O + Terephthalate ⇌ Benzoate + H2CO3  (cytosol)

8. Anthranilate,NADPH:oxygen oxidoreductase (3-hydroxylating,
   NADPH + O2 + H+ + anth → NADP + NH3 + 23dhb  (cytosol)

Subsystem: Aminobenzoate degradation